AGORA2 Bacillus cereus VD184: Lysine metabolism
Organism: Bacillus cereus VD184
16 reactions and 33 genes.

1. Lysine biosynthesis AAA pathway 2/AcetylCoA to Lysine
   N2-Acetyl-L-aminoadipyl-delta-phosphate + NADPH -> N2-Acetyl-L-aminoadipate semialdehyde + NADP+ + phosphate  (cytosol)
   Genes: WP_000414846.1 or WP_016122484.1 or IKC_RS20170 or IKC_RS12285

2. N2-(D-1-carboxylethyl)-L-lysine:NADP+ oxidoreductase (L-lysine-forming)
   H2O + Lysopine + NADP+ <-> H+ + L-lysine + NADPH + Pyruvate  (cytosol)
   Genes: WP_016123315.1 or WP_000360726.1 or IKC_RS32345 or WP_016124194.1 or IKC_RS21905 or IKC_RS15050 or IKC_RS15725 or WP_001041290.1

3. Lysine 2,3-aminomutase (EC 5.4.3.2)
   L-lysine <-> (3S)-3,6-Diaminohexanoate  (cytosol)
   Genes: IKC_RS11735 or WP_000902142.1

4. lysine decarboxylase, EC 4.1.1.18
   H+ + L-lysine -> 1,5-Diaminopentane + CO2  (cytosol)
   Genes: IKC_RS21000 or WP_016123615.1 or WP_000084899.1

5. L-lysine:oxygen 6-oxidoreductase (deaminating)
   H2O + L-lysine + O2 -> L-allysine + Hydrogen peroxide + Ammonium  (cytosol)
   Genes: IKC_RS14345

6. N6-(L-1,3-Dicarboxypropyl)-L-lysine:NAD+ oxidoreductase
   H2O + NAD+ + L-saccharopinate(1-) <-> L-allysine + L-glutamate + H+ + NADH  (cytosol)
   Genes: WP_000862165.1

7. L,L-diaminopimelate aminotransferase (irreversible)
   L-glutamate + H2O + H+ + 2,3,4,5-Tetrahydrodipicolinate -> LL-2,6-Diaminoheptanedioate + 2-Oxoglutarate  (cytosol)
   Genes: 1053242.3.4472.peg

8. diaminopimelate epimerase, EC 5.1.1.7
   LL-2,6-Diaminoheptanedioate <-> meso-2,6-Diaminoheptanedioate  (cytosol)
   Genes: IKC_RS27415 or WP_000077396.1 or WP_000361288.1

9. diaminopimelate decarboxylase, EC 4.1.1.20
   meso-2,6-Diaminoheptanedioate + H+ -> CO2 + L-lysine  (cytosol)
   Genes: 1053242.3.2895_21.peg or 1053242.3.3300_21.peg

10. Acetyl-L,L-diaminopimelate aminotransferase, EC 2.6.1.-
   2-Oxoglutarate + N6-Acetyl-LL-2,6-diaminoheptanedioate <-> N Acetyl L 2 amino 6 oxopimelate + L-glutamate  (cytosol)
   Genes: 1053242.3.4471.peg

11. 4-hydroxy-tetrahydrodipicolinate synthase
   L-Aspartate 4-semialdehyde + Pyruvate <-> 4-hydroxy-tetrahydrodipicolinate + H2O + H+  (cytosol)
   Genes: 1053242.3.4285.peg

12. 4-hydroxy-tetrahydrodipicolinate reductase
   4-hydroxy-tetrahydrodipicolinate + H+ + NADH <-> H2O + NAD+ + 2,3,4,5-Tetrahydrodipicolinate  (cytosol)
   Genes: 1053242.3.1848.peg

13. D-2,6-Diaminohexanoic acid 5,6-aminomutase
   D-lysine <-> 2,5-Diaminohexanoate  (cytosol)
   Genes: WP_001011863.1

14. N-acetyl-L,L-diaminopimelate deacetylase irreversible
   H2O + N6-Acetyl-LL-2,6-diaminoheptanedioate -> LL-2,6-Diaminoheptanedioate + Acetate  (cytosol)
   Genes: 1053242.3.5659_17.peg

15. D-Lysine:2-oxocarboxylate aminotransferase
   2-Oxocarboxylate + D-lysine <-> 6-amino-2-oxohexanoic acid + D-Amino acid + H+  (cytosol)
   Genes: WP_000643832.1 or WP_016123785.1

16. rxn01421
   2-oxoadipate(2-) + NAD+ + Ammonium <-> 2-aminomuconate(2-) + H2O + H+ + NADH  (cytosol)
   Genes: WP_000259555.1